Cholesterol metabolism in Clostridium difficile R20291
Subsystem of AGORA2 Clostridium difficile R20291, a genome-scale metabolic model of Clostridium difficile R20291, version 2.01. It holds 4 reactions and 4 genes.

1. Dimethylallyltranstransferase (DMATT), EC 2.5.1.1
   Dimethylallyl diphosphate + Isopentenyl diphosphate => Geranyl diphosphate + Diphosphate  (cytosol)
   Genes: 645463.20.peg.1119 and 645463.20.peg.1119 and 645463.20.peg.1119 and 645463.20.peg.1119
   Rhea 22411; KEGG R01658; MetaNetX MNXR97512

2. Geranyltranstransferase (GRTT), EC 2.5.1.10
   Geranyl diphosphate + Isopentenyl diphosphate => Farnesyl diphosphate + Diphosphate  (cytosol)
   Genes: 645463.20.peg.1119 and 645463.20.peg.1119 and 645463.20.peg.1119 and 645463.20.peg.1119
   Rhea 19364; KEGG R02003; MetaNetX MNXR99634

3. Farnesyltranstransferase (FRTT), EC 2.5.1.29
   Farnesyl diphosphate + Isopentenyl diphosphate => 2-trans,6-trans,10-trans-geranylgeranyl diphosphate(3-) + Diphosphate  (cytosol)
   Genes: 645463.20.peg.3374 or 645463.20.peg.1119 or 645463.20.peg.1119
   MetaNetX MNXR55435

4. Farnesyltranstransferase (Trans, Trans, Cis-Geranylgeranyl Diphosphate-Generating) (FT), EC 2.5.1.-
   Farnesyl diphosphate + Isopentenyl diphosphate => Diphosphate + trans,trans,cis-Geranylgeranyl diphosphate  (cytosol)
   Genes: 645463.20.peg.2213 or 645463.20.peg.2845
   MetaNetX MNXR99666